Pyrimidine metabolism in Chlamydia psittaci
Subsystem of 83554.74 (emmamglass/Bacterial_Pathogens_GENRE_Database), a genome-scale metabolic model of Chlamydia psittaci. It holds 41 reactions and 38 genes.
The model file names no subsystems; reactions are grouped by the subsystem or pathway that their identifiers have in BiGG, VMH, KEGG or MetaCyc, so a group may be only a fragment of its pathway.
The model names genes by KEGG entries, such as chp:CPSIT_0416. These are probably homologs, not this organism's own genes.

1. Deoxycytidine Triphosphate:Dna Deoxynucleotidyltransferase (Dna-Directed), EC 2.7.7.7
   PPi => dCTP  (cytosol)
   Genes: chp:CPSIT_0416 or chp:CPSIT_0144 or chp:CPSIT_0447 or rgn:RGna_12450 or chp:CPSIT_0097 or chp:CPSIT_0550 or chp:CPSIT_0484 or dao:Desac_2446 or chp:CPSIT_0363 or cts:Ctha_0031 or chp:CPSIT_0085 or mesp:C1M53_11155

2. Dctp Deaminase, EC 3.5.4.13
   H2O + H+ + dCTP <=> NH3 + dUTP  (cytosol)
   Genes: chp:CPSIT_0438

3. Dutp Pyrophosphatase, EC 3.6.1.19, 3.6.1.23
   dUTP + H2O => dUMP + PPi + 2 H+  (cytosol)
   Genes: chp:CPSIT_1042 or chp:CPSIT_0376

4. 5,10-Methylenetetrahydrofolate,Nadph:Dump C-Methyltransferase, EC 2.1.1.148
   FADH2 + 5-10-Methylenetetrahydrofolate + dUMP <=> dTMP + FAD + Tetrahydrofolate  (cytosol)
   Genes: tbh:Tbon_01335

5. 5'-nucleotidase (dTMP), EC 3.1.3.35, 3.1.3.5
   H2O + dTMP => Thymidine + Phosphate  (cytosol)
   Genes: fpla:A4U99_16375 or chp:CPSIT_0563

6. Thymidylate Kinase, EC 2.7.4.12, 2.7.4.13, 2.7.4.9
   ATP + H+ + dTMP <=> ADP + dTDP  (cytosol)
   Genes: chp:CPSIT_0549

7. Dtdp Phosphotransferase, EC 2.7.4.6
   dTDP + ATP <=> ADP + TTP  (cytosol)
   Genes: chp:CPSIT_0135

8. 5'-Nucleotidase (Dump), EC 3.1.3.5
   H2O + dUMP => Phosphate + Deoxyuridine  (cytosol)
   Genes: fpla:A4U99_16375 or chp:CPSIT_0563

9. Deoxycytidine aminohydrolase, EC 3.5.4.14, 3.5.4.5
   Deoxycytidine + H2O + H+ <=> Deoxyuridine + NH3  (cytosol)
   Genes: dau:Daud_2046

10. ATP:dUMP phosphotransferase, EC 2.7.4.4, 2.7.4.9
   ATP + H+ + dUMP <=> ADP + dUDP  (cytosol)
   Genes: chp:CPSIT_0549

11. 2'-Deoxyuridine 5'-diphosphate:oxidized-thioredoxin, EC 1.17.4.1
   trdrd + UDP <=> dUDP + trdox + H2O  (cytosol)
   Genes: chp:CPSIT_0826 or chp:CPSIT_0825

12. Dudp Phosphotransferase, EC 2.7.4.6
   ATP + dUDP <=> ADP + dUTP  (cytosol)
   Genes: chp:CPSIT_0135

13. 2'-Deoxycytidine diphosphate:oxidized-thioredoxin 2'-oxidoreductase, EC 1.17.4.1
   CDP + trdrd <=> dCDP + H2O + trdox  (cytosol)
   Genes: chp:CPSIT_0826 or chp:CPSIT_0825

14. Dcdp Phosphotransferase, EC 2.7.4.6
   ATP + dCDP <=> ADP + dCTP  (cytosol)
   Genes: chp:CPSIT_0135

15. Cytidylate Kinase, EC 2.7.4.14, 2.7.4.25
   ATP + H+ + dCMP <=> ADP + dCDP  (cytosol)
   Genes: chp:CPSIT_0196

16. Thioredoxin Reductase (Nadph), EC 1.6.4.5, 1.8.1.9
   NADPH + H+ + trdox <=> NADP + trdrd  (cytosol)
   Genes: chp:CPSIT_0507 or msao:MYCSP_12190

17. Deoxythymidine Triphosphate:Dna Deoxynucleotidyltransferase (Dna-Directed), EC 2.7.7.7
   PPi => TTP  (cytosol)
   Genes: chp:CPSIT_0416 or chp:CPSIT_0144 or chp:CPSIT_0447 or rgn:RGna_12450 or chp:CPSIT_0097 or chp:CPSIT_0550 or chp:CPSIT_0484 or dao:Desac_2446 or chp:CPSIT_0363 or cts:Ctha_0031 or chp:CPSIT_0085 or mesp:C1M53_11155

18. P1,P4-Bis(5'-Uridyl)-Tetraphosphate Uridylohydrolase, EC 3.6.1.17
   UppppU + H2O => UTP + UMP + H+  (cytosol)
   Genes: puv:PUV_13500

19. CTP synthase, EC 6.3.4.2
   L-Glutamine + H2O + ATP + UTP => L-Glutamate + CTP + ADP + Phosphate + 2 H+  (cytosol)
   Genes: hhm:BN341_18130 or chs:CPS0A_0646

20. CTP aminohydrolase, EC 3.5.4.13
   H2O + CTP + H+ <=> NH3 + UTP  (cytosol)
   Genes: chp:CPSIT_0438

21. Utp:Ammonia Ligase (Adp-Forming), EC 6.3.4.2
   NH3 + ATP + UTP => ADP + Phosphate + CTP + 2 H+  (cytosol)
   Genes: hhm:BN341_18130 or chs:CPS0A_0646

22. ATP:CDP phosphotransferase, EC 2.7.4.6
   ATP + CDP <=> ADP + CTP  (cytosol)
   Genes: chp:CPSIT_0135

23. Ctp Diphosphohydrolase (Diphosphate-Forming), EC 3.6.1.-, 3.6.1.65, 3.6.1.8
   CTP + H2O => PPi + CMP + 2 H+  (cytosol)
   Genes: neo:CYG48_07980

24. ATP:UDP phosphotransferase, EC 2.7.4.6
   ATP + UDP <=> ADP + UTP  (cytosol)
   Genes: chp:CPSIT_0135

25. Uridine triphosphate pyrophosphohydrolase, EC 3.6.1.19, 3.6.1.8
   H2O + UTP => PPi + 2 H+ + UMP  (cytosol)
   Genes: neo:CYG48_07980

26. Ump Kinase, EC 2.7.4.14, 2.7.4.22, 2.7.4.4
   ATP + H+ + UMP <=> ADP + UDP  (cytosol)
   Genes: chp:CPSIT_0053 or chp:CPSIT_0196

27. Rxnqt-4150, EC 3.1.3.5
   H2O + UMP => Phosphate + Uridine  (cytosol)
   Genes: fpla:A4U99_16375 or chp:CPSIT_0563

28. Cytidine Deaminase, EC 3.5.4.5
   Cytidine + H2O + H+ <=> Uridine + NH3  (cytosol)
   Genes: dau:Daud_2046

29. Polyribonucleotide:Phosphate Uridylyltransferase, EC 2.7.7.8
   Phosphate => UDP  (cytosol)
   Genes: chp:CPSIT_0809

30. Polyribonucleotide:Phosphate Cytidylyltransferase, EC 2.7.7.8
   Phosphate => CDP  (cytosol)
   Genes: chp:CPSIT_0809

31. Cytidylate Kinase, EC 2.7.4.14, 2.7.4.25
   ATP + CMP + H+ <=> ADP + CDP  (cytosol)
   Genes: chp:CPSIT_0196

32. UTP:RNA uridylyltransferase, EC 2.7.7.48, 2.7.7.52, 2.7.7.6
   PPi => UTP  (cytosol)
   Genes: chs:CPS0A_0752 or chs:CPS0A_0751 or chp:CPSIT_0127

33. Ctp:Rna Cytidylyltransferase (Dna-Directed), EC 2.7.7.48, 2.7.7.6
   PPi => CTP  (cytosol)
   Genes: chs:CPS0A_0752 or chs:CPS0A_0751 or chp:CPSIT_0127

34. Cytidine-5'-Monophosphate Phosphoribohydrolase, EC 3.2.2.10
   H2O + CMP <=> Cytosine + alpha-D-Ribose 5-phosphate  (cytosol)
   Genes: psc:A458_20790

35. OPRT, EC 2.4.2.10
   Orotidylic acid + PPi + H+ <=> Orotate + PRPP  (cytosol)
   Genes: chp:CPSIT_0149

36. 5'-Nucleotidase (Dcmp), EC 3.1.3.-, 3.1.3.5
   dCMP + H2O => Phosphate + Deoxycytidine  (cytosol)
   Genes: fpla:A4U99_16375 or chp:CPSIT_0563

37. Cytidine-5'-Monophosphate Phosphohydrolase, EC 3.1.3.5, 3.1.3.91
   H2O + CMP => Phosphate + Cytidine  (cytosol)
   Genes: fpla:A4U99_16375 or chp:CPSIT_0563

38. Atp:2'-Deoxy-5-Hydroxymethylcytidine-5'-Diphosphate Phosphotransferase, EC 2.7.4.6
   2'-Deoxy-5-hydroxymethylcytidine-5'-diphosphate + ATP <=> 2'-Deoxy-5-hydroxymethylcytidine-5'-triphosphate + ADP  (cytosol)
   Genes: chp:CPSIT_0135

39. Udpglucose Pyrophosphohydrolase, EC 3.6.1.45, 3.6.1.8, 3.6.1.9
   UDP-glucose + H2O => 2 H+ + Glucose-1-phosphate + UMP  (cytosol)
   Genes: neo:CYG48_07980

40. 5,6-Dihydrouracil:NAD+ oxidoreductase, EC 1.3.1.1
   Hydrouracil + NAD <=> Uracil + NADH + H+  (cytosol)
   Genes: cpor:BED41_04860

41. 5,6-Dihydrothymine:NAD+ oxidoreductase, EC 1.3.1.1
   Dihydrothymine + NAD <=> Thymine + NADH + H+  (cytosol)
   Genes: cpor:BED41_04860

Genes: chp:CPSIT_0416, chp:CPSIT_0144, chp:CPSIT_0447, rgn:RGna_12450, chp:CPSIT_0097, chp:CPSIT_0550, chp:CPSIT_0484, dao:Desac_2446, chp:CPSIT_0363, cts:Ctha_0031, chp:CPSIT_0085, mesp:C1M53_11155, puv:PUV_13500, chp:CPSIT_1042, chp:CPSIT_0376, hhm:BN341_18130, chs:CPS0A_0646, chp:CPSIT_0809, dau:Daud_2046, tbh:Tbon_01335, chp:CPSIT_0053, chp:CPSIT_0196, chp:CPSIT_0826, chp:CPSIT_0825, chs:CPS0A_0752, chs:CPS0A_0751, chp:CPSIT_0127, psc:A458_20790, chp:CPSIT_0438, chp:CPSIT_0149, fpla:A4U99_16375, chp:CPSIT_0563, chp:CPSIT_0135, chp:CPSIT_0507, msao:MYCSP_12190, chp:CPSIT_0549, neo:CYG48_07980, cpor:BED41_04860